# Pathogenic Escherichia coli infection - Providencia stuartii ATCC 33672
KEGG pathway psx05130
Organism: Providencia stuartii ATCC 33672 (Prokaryotes > Bacteria > Enterobacteria > Providencia)
Derived from the reference map by orthology, which does not show that the pathway is active here.
Class: Human Diseases > Infectious disease: bacterial

## Genes
  gap (DR96_3294): glyceraldehyde-3-phosphate dehydrogenase, type I [K00134; EC 1.2.1.12]
  DR96_1216: type III secretion needle MxiH like family protein [K22487]
